Peptide metabolism in Enterococcus faecalis T2
Subsystem of AGORA2 Enterococcus faecalis T2, a genome-scale metabolic model of Enterococcus faecalis T2, version 2.01. It holds 18 reactions and 2 genes.

1. Hydrolysis of L-alanyl-L-aspartate (ALAASP1c), EC 3.4.11.23
   L-alanyl-L-aspartate + H2O <=> L-alanine + L-aspartate  (cytosol)
   Genes: EFBG_RS18065 or EFBG_RS11640

2. Hydrolysis of L-alanyl-L-glutamine (ALAGLN1c), EC 3.4.11.23
   L-alanyl-L-glutamine + H2O <=> L-alanine + L-glutamine  (cytosol)
   Genes: EFBG_RS18065 or EFBG_RS11640

3. Hydrolysis of L-alanyl-L-glutamate (ALAGLU1c), EC 3.4.11.23
   L-alanyl-L-glutamate + H2O <=> L-alanine + L-glutamate  (cytosol)
   Genes: EFBG_RS18065 or EFBG_RS11640

4. Hydrolysis of L-alanylglycine (ALAGLY1c), EC 3.4.11.23
   L-alanylglycine + H2O <=> L-alanine + Glycine  (cytosol)
   Genes: EFBG_RS18065 or EFBG_RS11640

5. Hydrolysis of L-alanyl-L-histidine (ALAHIS1c), EC 3.4.11.23
   L-alanyl-L-histidine + H2O <=> L-alanine + L-histidine  (cytosol)
   Genes: EFBG_RS18065 or EFBG_RS11640

6. Hydrolysis of L-alanyl-L-leucine (ALALEU1c), EC 3.4.11.23
   L-alanyl-L-leucine + H2O <=> L-alanine + L-leucine  (cytosol)
   Genes: EFBG_RS18065 or EFBG_RS11640

7. Hydrolysis of L-alanyl-L-threonine (ALATHR1c), EC 3.4.11.23
   L-alanyl-L-threonine + H2O <=> L-alanine + L-threonine  (cytosol)
   Genes: EFBG_RS18065 or EFBG_RS11640

8. Hydrolysis of L-methionyl-L-alanine (METALA1c), EC 3.4.11.23
   H2O + L-methionyl-L-alanine <=> L-alanine + L-methionine  (cytosol)
   Genes: EFBG_RS18065 or EFBG_RS11640

9. Hydrolysis of Glycyl-L-methionine (GLYMET1c), EC 3.4.11.23
   Glycyl-L-methionine + H2O <=> Glycine + L-methionine  (cytosol)
   Genes: EFBG_RS18065 or EFBG_RS11640

10. Hydrolysis of Glycyl-L-asparagine (GLYASN1c), EC 3.4.11.23
   Glycyl-L-asparagine + H2O <=> L-asparagine + Glycine  (cytosol)
   Genes: EFBG_RS18065 or EFBG_RS11640

11. Hydrolysis of Glycyl-L-aspartate (GLYASP1c), EC 3.4.11.23
   Glycyl-L-aspartate + H2O <=> L-aspartate + Glycine  (cytosol)
   Genes: EFBG_RS18065 or EFBG_RS11640

12. Hydrolysis of Glycyl-L-glutamine (GLYGLN1c), EC 3.4.11.23
   Glycyl-L-glutamine + H2O <=> L-glutamine + Glycine  (cytosol)
   Genes: EFBG_RS18065 or EFBG_RS11640

13. Hydrolysis of Glycyl-L-glutamate (GLYGLU1c), EC 3.4.11.23
   Glycyl-L-glutamate + H2O <=> L-glutamate + Glycine  (cytosol)
   Genes: EFBG_RS18065 or EFBG_RS11640

14. Hydrolysis of Glycylleucine (GLYLEUHYDROc), EC 3.4.11.2
   Glycylleucine + H2O <=> Glycine + L-leucine  (cytosol)
   Genes: EFBG_RS18065 or EFBG_RS11640

15. Hydrolysis of Glycylphenylalanine (GLYPHEHYc), EC 3.4.11.2
   Glycylphenylalanine + H2O <=> Glycine + L-phenylalanine  (cytosol)
   Genes: EFBG_RS18065 or EFBG_RS11640

16. Hydrolysis of Prolylglycine (GLYPROPRO1c), EC 3.4.13.18
   Glycylproline + H2O <=> Glycine + L-proline  (cytosol)
   Genes: EFBG_RS18065 or EFBG_RS11640

17. Hydrolysis of Glycyl-L-tyrosine (GLYTYR1c), EC 3.4.11.23
   Glycyl-L-tyrosine + H2O <=> Glycine + L-tyrosine  (cytosol)
   Genes: EFBG_RS18065 or EFBG_RS11640

18. Gly-Cys aminopeptidase (AMPTASEGC)
   Gly-Cys + H2O => L-cysteine + Glycine  (cytosol)
   Genes: EFBG_RS18065 or EFBG_RS11640

Genes: EFBG_RS18065, EFBG_RS11640